Pathway: Alanine, aspartate and glutamate metabolism - Klebsiella aerogenes EA1509E
KEGG pathway ear00250
Organism: Klebsiella aerogenes EA1509E (Prokaryotes > Bacteria > Enterobacteria > Klebsiella)
Genes are placed on KEGG's reference pathway by orthology. The organism may not use every step.
Class: Metabolism > Amino acid metabolism

GABA (gamma-Aminobutyrate) shunt (module M00027, partly present)
1. L-Glutamate => 4-Aminobutanoate. Reaction R00261. No gene is listed for this step.
2. 4-Aminobutanoate <=> Succinate semialdehyde. 4-Aminobutanoate + 2-Oxoglutarate <=> Succinate semialdehyde + L-Glutamate (R01648, EC 2.6.1.19). Catalysed by 4-aminobutyrate aminotransferase: CCG30725; 4-aminobutyrate aminotransferase / (S)-3-amino-2-methylpropionate transaminase / 5-aminovalerate transaminase: CCG31543.
3. Succinate semialdehyde => Succinate. Succinate semialdehyde + NAD+ + H2O <=> Succinate + NADH + H+ (R00713, EC 1.2.1.16, 1.2.1.24). Catalysed by succinate-semialdehyde dehydrogenase / glutarate-semialdehyde dehydrogenase: CCG31544, CCG30730, CCG31943; succinate-semialdehyde dehydrogenase: CCG30165. Alternatively: Succinate semialdehyde + NADP+ + H2O <=> Succinate + NADPH + H+ (R00714, EC 1.2.1.16, 1.2.1.79). Catalysed by succinate-semialdehyde dehydrogenase / glutarate-semialdehyde dehydrogenase: CCG31544, CCG30730, CCG31943; succinate-semialdehyde dehydrogenase: CCG30165.

Further reactions
* L-Glutamate <=> Ammonia + 2-Oxoglutarate. L-Glutamate + NAD+ + H2O <=> 2-Oxoglutarate + Ammonia + NADH + H+ (R00243, EC 1.4.1.3). Catalysed by glutamate dehydrogenase (NAD(P)+): CCG29798.
* L-Glutamate <=> Ammonia + 2-Oxoglutarate. L-Glutamate + NADP+ + H2O <=> 2-Oxoglutarate + Ammonia + NADPH + H+ (R00248, EC 1.4.1.13, 1.4.1.3, 1.4.1.4). Catalysed by glutamate dehydrogenase (NAD(P)+): CCG29798; glutamate dehydrogenase (NADP+): CCG29604; glutamate synthase (NADPH) large chain: CCG33092; glutamate synthase (NADPH) small chain: CCG33091.
* L-Glutamine + 2-Oxoglutarate => L-Glutamate. 2 L-Glutamate + NADP+ <=> L-Glutamine + 2-Oxoglutarate + NADPH + H+ (R00114, EC 1.4.1.13). Catalysed by glutamate synthase (NADPH) large chain: CCG33092; glutamate synthase (NADPH) small chain: CCG33091.
* L-Glutamate => L-Glutamine. ATP + L-Glutamate + Ammonia <=> ADP + Orthophosphate + L-Glutamine (R00253, EC 6.3.1.2). Catalysed by glutamine synthetase: CCG32534.
* L-Glutamine => Ammonia + L-Glutamate. L-Glutamine + H2O <=> L-Glutamate + Ammonia (R00256, EC 3.5.1.2, 6.3.5.5). Catalysed by glutaminase: CCG30164; carbamoyl-phosphate synthase large subunit: CCG31790; carbamoyl-phosphate synthase small subunit: CCG31791.
* L-Glutamine => Carbamoyl phosphate. 2 ATP + L-Glutamine + HCO3- + H2O <=> 2 ADP + Orthophosphate + L-Glutamate + Carbamoyl phosphate (R00575, EC 6.3.5.5). Catalysed by carbamoyl-phosphate synthase large subunit: CCG31790; carbamoyl-phosphate synthase small subunit: CCG31791.
* 2-Oxoglutaramate => 2-Oxoglutarate. 2-Oxoglutaramate + H2O <=> 2-Oxoglutarate + Ammonia (R00269, EC 3.5.1.3). Catalysed by omega-amidase: CCG31605.
* L-Glutamine => D-Glucosamine 6-phosphate. L-Glutamine + D-Fructose 6-phosphate <=> L-Glutamate + D-Glucosamine 6-phosphate (R00768, EC 2.6.1.16). Catalysed by glutamine---fructose-6-phosphate transaminase (isomerizing): CCG32577.
* L-Glutamine => 5-Phosphoribosylamine. 5-Phosphoribosylamine + Diphosphate + L-Glutamate <=> L-Glutamine + 5-Phospho-alpha-D-ribose 1-diphosphate + H2O (R01072, EC 2.4.2.14). Catalysed by amidophosphoribosyltransferase: CCG28908.
* (S)-1-Pyrroline-5-carboxylate <=> L-Glutamate. (S)-1-Pyrroline-5-carboxylate + NAD+ + 2 H2O <=> L-Glutamate + NADH + H+ (R00707, EC 1.2.1.88). Catalysed by RHH-type transcriptional regulator, proline utilization regulon repressor / proline dehydrogenase / delta 1-pyrroline-5-carboxylate dehydrogenase: CCG30697.
* (S)-1-Pyrroline-5-carboxylate <=> L-Glutamate. (S)-1-Pyrroline-5-carboxylate + NADP+ + 2 H2O <=> L-Glutamate + NADPH + H+ (R00708, EC 1.2.1.88). Catalysed by RHH-type transcriptional regulator, proline utilization regulon repressor / proline dehydrogenase / delta 1-pyrroline-5-carboxylate dehydrogenase: CCG30697.
* L-Alanine <=> Pyruvate. L-Alanine + 2-Oxoglutarate <=> Pyruvate + L-Glutamate (R00258, EC 2.6.1.2). Catalysed by alanine-synthesizing transaminase: CCG28932.
* 2-Oxosuccinamate => Oxaloacetate. 2-Oxosuccinamate + H2O <=> Oxaloacetate + Ammonia (R00348, EC 3.5.1.3). Catalysed by omega-amidase: CCG31605.
* L-Aspartate <=> Oxaloacetate. L-Aspartate + 2-Oxoglutarate <=> Oxaloacetate + L-Glutamate (R00355, EC 2.6.1.1). Catalysed by aspartate aminotransferase: CCG30913.
* L-Aspartate => Oxaloacetate. L-Aspartate + H2O + Oxygen <=> Oxaloacetate + Ammonia + Hydrogen peroxide (R00357, EC 1.4.3.16). Catalysed by L-aspartate oxidase: CCG33929.
* L-Aspartate => L-Asparagine. ATP + L-Aspartate + Ammonia <=> AMP + Diphosphate + L-Asparagine (R00483, EC 6.3.1.1). Catalysed by aspartate--ammonia ligase: CCG32561.
* L-Asparagine => L-Aspartate. L-Asparagine + H2O <=> L-Aspartate + Ammonia (R00485, EC 3.5.1.1). Catalysed by L-asparaginase: CCG29595; L-asparaginase / beta-aspartyl-peptidase: Isoaspartyl (CCG31019).
* L-Aspartate => Fumarate. L-Aspartate <=> Fumarate + Ammonia (R00490, EC 4.3.1.1). Catalysed by aspartate ammonia-lyase: CCG32214.
* L-Aspartate <=> L-Asparagine. ATP + L-Aspartate + L-Glutamine + H2O <=> AMP + Diphosphate + L-Asparagine + L-Glutamate (R00578, EC 6.3.5.4). Catalysed by asparagine synthase (glutamine-hydrolysing): CCG31176.
* L-Aspartate => N6-(1,2-Dicarboxyethyl)-AMP. GTP + IMP + L-Aspartate <=> GDP + Orthophosphate + N6-(1,2-Dicarboxyethyl)-AMP (R01135, EC 6.3.4.4). Catalysed by adenylosuccinate synthase: CCG32171.
* N6-(1,2-Dicarboxyethyl)-AMP => Fumarate. N6-(1,2-Dicarboxyethyl)-AMP <=> Fumarate + AMP (R01083, EC 4.3.2.2). Catalysed by adenylosuccinate lyase: CCG30601.
* L-Aspartate => N-Carbamoyl-L-aspartate. Carbamoyl phosphate + L-Aspartate <=> Orthophosphate + N-Carbamoyl-L-aspartate (R01397, EC 2.1.3.2). Catalysed by aspartate carbamoyltransferase catalytic subunit: CCG32094; aspartate carbamoyltransferase regulatory subunit: CCG32095.
* L-Aspartate => N-(L-Arginino)succinate. ATP + L-Citrulline + L-Aspartate <=> AMP + Diphosphate + N-(L-Arginino)succinate (R01954, EC 6.3.4.5). Catalysed by argininosuccinate synthase: CCG33133.
* N-(L-Arginino)succinate => Fumarate. N-(L-Arginino)succinate <=> Fumarate + L-Arginine (R01086, EC 4.3.2.1). Catalysed by argininosuccinate lyase: CCG32473.

Compounds on the reference map, across all species
Ammonia; Pyruvate; L-Glutamate; 2-Oxoglutarate; Oxaloacetate; L-Alanine; Succinate; L-Aspartate; L-Glutamine; Fumarate; L-Asparagine; Citrate; Carbamoyl phosphate; Succinate semialdehyde; 4-Aminobutanoate; D-Glucosamine 6-phosphate; D-Aspartate; N-Carbamoyl-L-aspartate; 2-Oxoglutaramate; N-Acetyl-L-aspartate; 2-Oxosuccinamate; 5-Phosphoribosylamine; N-(L-Arginino)succinate; N6-(1,2-Dicarboxyethyl)-AMP; (S)-1-Pyrroline-5-carboxylate; N-Acetylaspartylglutamate; beta-Citryl-L-glutamate; N-Acetylaspartylglutamylglutamate

Related pathways
* Glycolysis / Gluconeogenesis; Citrate cycle (TCA cycle); Arginine biosynthesis; Purine metabolism; Pyrimidine metabolism; Glycine, serine and threonine metabolism; Monobactam biosynthesis; Lysine biosynthesis; Arginine and proline metabolism; Histidine metabolism; beta-Alanine metabolism; Cyanoamino acid metabolism; D-Amino acid metabolism; Glutathione metabolism; Amino sugar and nucleotide sugar metabolism; Pyruvate metabolism; Glyoxylate and dicarboxylate metabolism; Butanoate metabolism; C5-Branched dibasic acid metabolism; Nicotinate and nicotinamide metabolism; Pantothenate and CoA biosynthesis; Porphyrin metabolism; Nitrogen metabolism
